Benzoate degradation in Limosilactobacillus fermentum
Subsystem of Lactobacillus fermentum strain RI-508 (Tjmoutinho/Lactobacillus), a genome-scale metabolic model of Limosilactobacillus fermentum. It holds 3 reactions and 3 genes.
The model file names no subsystems; reactions are grouped by the subsystem or pathway that their identifiers have in BiGG, VMH, KEGG or MetaCyc, so a group may be only a fragment of its pathway.

reaction | equation | compartment | EC | gene rule | PMID
rxn01452_c: (S)-3-Hydroxybutanoyl-CoA:NADP+ oxidoreductase | NADP + (S)-3-Hydroxybutyryl-CoA <=> NADPH + H+ + Acetoacetyl-CoA | cytosol | 1.1.1.157 | 1613_._128_._peg_._1509 or 1613_._128_._peg_._1509 | -
rxn02483_c: 4-Carboxymuconolactone carboxy-lyase | H+ + 4-Carboxymuconolactone => CO2 + 3-oxoadipate-enol-lactone | cytosol | 4.1.1.44 | 1613_._128_._peg_._1119 or 1613_._128_._peg_._1211 | -
rxn00963_c: 4-hydroxybenzoate,NADPH:oxygen oxidoreductase (1-hydroxylating, decarboxylating) | H2O + NADP + CO2 + Quinol => NADPH + O2 + 2 H+ + 4-Hydroxybenzoate | cytosol | 1.14.13.64 | - | -

Genes: 1613_._128_._peg_._1509, 1613_._128_._peg_._1119, 1613_._128_._peg_._1211